AGORA2 Salmonella enterica subsp enterica serovar Agona str SH10GFN094, a genome-scale metabolic model of Salmonella enterica subsp enterica serovar Agona str SH10GFN094: subsystems with one or two reactions

- (Hydroxymethylphenyl)succinyl-CoA + NAD+ <-> Benzoylsuccinyl-CoA + H+ + NADH in the cytosol. (3S)-3-Hydroxyacyl-CoA:NAD+ oxidoreductase, encoded by F515_RS28635 or F515_RS39245.
- 4-Methylmuconolactone <-> 3-Methylmuconolactone in the cytosol. 4-Carboxymethyl-4-methylbut-2-en-1,4-olide methylmutase, encoded by WP_000098736.1.
Subsystem: Toluene degradation

- 3-hydroxypropanoyl-CoA(4-) <-> H2O + acryloyl-CoA(4-) in the cytosol. 3-Hydroxypropionyl-CoA hydro-lyase, encoded by (F515_RS28635 or F515_RS39245) or (F515_RS43645 or WP_001069128.1).
Subsystem: Carbon fixation pathways in prokaryotes

- 8-[(1R,2R)-3-Oxo-2-{(Z)-pent-2-enyl}cyclopentyl]octanoate + NADP+ <-> 9(S),13(S)-12-Oxo-PDA + H+ + NADPH in the cytosol. 8-[(1R,2R)-3-oxo-2-{(Z)-pent-2-enyl}cyclopentyl]octanoate:NADP+ 4-oxidoreductase, encoded by WP_000814346.1.
Subsystem: alpha-Linolenic acid metabolism

- 2-Aminobut-2-enoate + H2O <-> 2-Oxobutanoate + Ammonium in the cytosol. 2-Aminobut-2-enoate aminohydrolase (spontaneous), encoded by F515_RS43975.
Subsystem: Glycine, serine and threonine metabolism

- (2-Aminoethyl)phosphonate + Pyruvate -> L-alanine + Phosphonoacetaldehyde in the cytosol. 2 aminoethylphosphonate pyruvate transaminase (EC 2.6.1.37), encoded by F515_RS32945.
Subsystem: Phosphonate and phosphinate metabolism

- Biuret + H2O <-> Allophanate + Ammonium in the cytosol. biuret amidohydrolase, encoded by F515_RS31715 or WP_000114987.1.
- Biuret + H2O + H+ <-> CO2 + Ammonium + Urea in the cytosol. Biuret amidohydrolase, encoded by WP_000114987.1 or F515_RS31715.
Subsystem: Atrazine degradation

- Benzamide [extracellular space] <-> Benzamide [periplasm]. Benzamide diffusion extracellular to periplasm, no gene assigned.
Subsystem: Transport, extracellular

- cis-1,2-dihydroxycyclohexa-3,5-diene-1-carboxylate + NAD+ -> Catechol + CO2 + H+ + NADH in the cytosol. 1,2-dihydrodihydroxybenzoate dehydrogenase (EC 1.3.1.25), encoded by WP_001112174.1.
- 4-Carboxy-2-hydroxymuconate semialdehyde + H2O <-> 4-Carboxy-2-oxo-4-pentenoate + Formate + H+ in the cytosol. 4-Carboxy-2-hydroxymuconate semialdehyde Hydrolase, encoded by F515_RS26655 or WP_001098923.1.
Subsystem: Benzoate degradation

- (3S)-Citryl-CoA <-> Acetyl-CoA + H+ + Oxaloacetate in the cytosol. (3S)-citryl-CoA oxaloacetate-lyase (acetyl-CoA-forming), encoded by WP_000478653.1 or F515_RS40265.
Subsystem: C5-branched dibasic acid metabolism

- 2 Ferrocytochrome C + Hydrogen peroxide + 2 H+ -> 2 Ferricytochrome c + 2 H2O in the cytosol. Cytochrome c peroxidase (EC 1.11.1.5), encoded by WP_000724476.1.
- H2O + Diphosphate -> H+ + 2 phosphate in the cytosol. Inorganic Diphosphatase (EC 3.6.1.1), encoded by (WP_000055079.1 or F515_RS29510) or WP_001231950.1.
Subsystem: Oxidative phosphorylation

- H2O + Isochorismate -> 2,3-Dihydro-2,3-dihydroxybenzoate + Pyruvate in the cytosol. isochorismatase (EC 3.3.2.1), encoded by F515_RS32180 or WP_001007164.1.
- 2,3-Dihydro-2,3-dihydroxybenzoate + NAD+ <-> 2,3-Dihydroxybenzoate + H+ + NADH in the cytosol. 2,3-dihydro-2,3-dihydroxybenzoate dehydrogenase (EC 1.3.1.28), encoded by F515_RS32175.
Subsystem: Biosynthesis of siderophore group nonribosomal peptides

- 2,6-Dihydroxypseudooxynicotine + H2O <-> 2,6-Dihydroxypyridine + 4-Methylaminobutyrate + H+ in the cytosol. 2,6-dihydroxypseudooxynicotine hydrolase, encoded by WP_001098923.1 or F515_RS26655.
- 2,3-Dimethylmalate <-> Propionate + Pyruvate in the cytosol. 2,3-Dimethylmalate pyruvate-lyase, encoded by WP_000640013.1.
Subsystem: Nicotine degradation

- L-Glutamyl-tRNA(Glu) + H+ + NADPH -> L-Glutamate 1-semialdehyde + NADP+ + tRNA (Glu) in the cytosol. glutamyl-tRNA reductase (EC 1.2.1.70), encoded by WP_000173208.1 or F515_RS43145.
- ATP + L-glutamate + tRNA (Glu) -> AMP + L-Glutamyl-tRNA(Glu) + Diphosphate in the cytosol. Glutamyl-tRNA synthetase (EC 6.1.1.17), encoded by F515_RS39105.
Subsystem: tRNA Charging

- Mercury + NADP+ <-> H+ + Hg2+ + NADPH in the cytosol. Hg:NADP+ oxidoreductase, encoded by F515_RS26780.
Subsystem: Inorganic ion metabolism

- 2-Hydroxy-6-oxo-7-methylocta-2,4-dienoate + H2O <-> H+ + Isobutyrate, 2-Methylpropanoate + 2-Oxopent-4-enoate in the cytosol. 2-Hydroxy-6-oxo-7-methylocta-2,4-dienoate acylhydrolase, encoded by WP_001098923.1 or F515_RS26655.
- Acetate + H+ + 2-Oxopent-4-enoate <-> 2-Hydroxy-6-oxo-hept-2,4-dienoate + H2O in the cytosol. 2-hydroxymuconic semi-aldehyde (m-xylene), encoded by WP_001098923.1 or F515_RS26655.
Subsystem: Xylene degradation

- 5(S)-HPETE(1-) + 2 Reduced glutathione -> 5(S)-HETE + Oxidized glutathione + H2O in the cytosol. Glutathione Peroxidase (EC 1.11.1.9), encoded by WP_001181566.1 or F515_RS40960.
Subsystem: Arachidonic acid metabolism

- Protein serine <-> [Protein]-D-serine in the cytosol. [Protein]-L-serine epimerase, encoded by F515_RS37335 or WP_000201803.1.
- ATP + Protein histidine -> ADP + H+ + Protein N-pros-phosphohistidine in the cytosol. ATP:protein-L-histidine N(pi)-phosphotransferase, encoded by F515_RS39500 or F515_RS45910 or WP_000095689.1.
Subsystem: Histone phosphorylation

- cis-2-Methyl-5-isopropylhexa-2,5-dienal + H2O + NAD+ <-> cis-2-Methyl-5-isopropylhexa-2,5-dienoic acid + 2 H+ + NADH in the cytosol. cis-2-Methyl-5-isopropylhexa-2,5-dienal dehydrogenase, encoded by F515_RS44970 or WP_000799940.1 or WP_001289141.1.
- H2O + NAD+ + trans-2-Methyl-5-isopropylhexa-2,5-dienal <-> 2 H+ + NADH + trans-2-Methyl-5-isopropylhexa-2,5-dienoic acid in the cytosol. trans-2-Methyl-5-isopropylhexa-2,5-dienal dehydrogenase, encoded by F515_RS44970 or WP_000799940.1 or WP_001289141.1.
Subsystem: Limonene and pinene degradation

- 2-Methylnaphthalene + Fumarate -> Naphthyl-2-methyl-succinic acid in the cytosol. Spore photoproduct lyase (EC 4.1.99.-), encoded by WP_001076978.1.
- Naphthyl-2-methyl-succinic acid + Succinyl-CoA <-> Naphthyl-2-methyl-succinyl-CoA + Succinate in the cytosol. Acetyl-CoA:acetoacetyl-CoA transferase, alpha subunit (EC 2.8.3.8) (EC 2.8.3.-), encoded by F515_RS41040 and F515_RS41040.
Subsystem: Naphthalene degradation

- Ornithine <-> D-ornithinium(1+) in the cytosol. Ornithine racemase, encoded by F515_RS28635 or F515_RS39245.
Subsystem: D-Arginine and D-ornithine metabolism

- ATP + CoA + H+ + oxalate(2-) <-> AMP + oxalyl-CoA + Diphosphate in the cytosol. Oxalate:CoA ligase (AMP-forming) (EC 6.2.1.8), encoded by WP_000153653.1 or F515_RS26685.
Subsystem: Oxalate metabolism

- (Z)-Phenylacetaldehyde oxime <-> Benzyl cyanide + H2O in the cytosol. (Z)-phenylacetaldehyde-oxime hydro-lyase, encoded by F515_RS43275 or WP_000197892.1 or F515_RS25780.
Subsystem: Cyanoamino acid metabolism

- H2O + Phosphonoacetaldehyde -> Acetaldehyde + phosphate in the cytosol. phosphonoacetaldehyde hydrolase (EC 3.11.1.1), encoded by WP_001079739.1 or F515_RS32940.
Subsystem: Aminophosphonate metabolism

- H2O + pantetheine -> cysteaminium + (R)-Pantothenate in the cytosol. (R)-Pantetheine Amidohydrolase (EC 3.5.1.92), encoded by WP_000368450.1 or F515_RS40800.
- N-[(R)-pantothenoyl]-L-cysteinate + ATP <-> N-((R)-4-Phosphopantothenoyl)-L-cysteine + ADP + H+ in the cytosol. ATP:Pantothenate 4-Phosphotransferase (EC 2.7.1.33), encoded by F515_RS24475.
Subsystem: CoA catabolism

- ATP + Lipoate <-> lipoyl-AMP(1-) + Diphosphate in the cytosol. RE1944 (EC 2.3.1.65), encoded by F515_RS30905 or F515_RS30900.
Subsystem: Lipoate metabolism

- H2O + 1-phosphatidyl-1D-myo-inositol 3-phosphate(3-) <-> 1-phosphatidyl-1D-myo-inositol(1-) + phosphate in the cytosol. RE3270C, encoded by WP_000106854.1.
Subsystem: Phosphatidylinositol phosphate metabolism

- H2O + Sedoheptulose 1,7-bisphosphate -> phosphate + Sedoheptulose 7-phosphate in the cytosol. Sedoheptulose 1,7-bisphosphate 1-phosphohydrolase, encoded by F515_RS26885.
Subsystem: Carbon fixation in photosynthetic organisms

- S-Adenosyl-L-methionine + Phospholipid olefinic fatty acid <-> S-Adenosyl-L-homocysteine + H+ + Phospholipid methylene fatty acid in the cytosol. S-Adenosyl-L-methionine:unsaturated-phospholipid methyltransferase, encoded by F515_RS28695.
Subsystem: Isoquinoline alkaloid biosynthesis

- NAD+ + 5beta-cholestane-3alpha,7alpha,26-triol <-> H+ + NADH + 3alpha,7alpha-dihydroxy-5beta-cholestan-26-al in the cytosol. Alcohol Dehydrogenase Bile Acid Biosynthesis, encoded by WP_000864936.1 or F515_RS43010 or WP_000152567.1 or F515_RS42095 or F515_RS29180.
Subsystem: Bile acid synthesis